One subsystem of Sporosarcina_sp_MAG_01_testmultiplegenomes (TheMEMOLab/SalmonMicrobialGenomeAtlas_SMGA), a genome-scale metabolic model of an organism or community that the file does not name: 13 reactions and 9 genes.
The model file names no subsystems; reactions are grouped by the subsystem or pathway that their identifiers have in BiGG, VMH, KEGG or MetaCyc, so a group may be only a fragment of its pathway.

reaction | equation | compartment | EC | gene rule | PMID
Pantoate NADP plus 2 oxidoreductase | NADP+ + pant_R <=> H+ + NADPH + 2-Dehydropantoate | cytosol | 1.1.1.169 | Sporosarcina_sp._MAG_01__testmultiplegenomes.RAST.CDS.1440 | -
5 10 Methylenetetrahydrofolate 3 methyl 2 oxobutanoate hydroxymethyltransferase | H2O + 5,10-Methylenetetrahydrofolate + 3-Methyl-2-oxobutanoate <=> 5,6,7,8-Tetrahydrofolate + 2-Dehydropantoate | cytosol | 2.1.2.11 | Sporosarcina_sp._MAG_01__testmultiplegenomes.RAST.CDS.1811 | -
ATP pantothenate 4 phosphotransferase | ATP + Pantetheine => H+ + ADP + Pantetheine 4'-phosphate | cytosol | 2.7.1.33, 2.7.1.34 | Sporosarcina_sp._MAG_01__testmultiplegenomes.RAST.CDS.1508 | -
ATP pantetheine 4 phosphate adenylyltransferase | ATP + Pantetheine 4'-phosphate => Diphosphate + Dephospho-CoA | cytosol | 2.7.7.3 | Sporosarcina_sp._MAG_01__testmultiplegenomes.RAST.CDS.1431 | -
ATP dephospho CoA 3 phosphotransferase | ATP + Dephospho-CoA => H+ + ADP + CoA | cytosol | 2.7.1.24 | Sporosarcina_sp._MAG_01__testmultiplegenomes.RAST.CDS.93 | -
2 3 Dihydroxy 3 methylbutanoate NADP plus oxidoreductase isomerizing | H+ + NADPH + alac_S <=> NADP+ + (R)-2,3-Dihydroxy-3-methylbutanoate | cytosol | 1.1.1.86 | Sporosarcina_sp._MAG_01__testmultiplegenomes.RAST.CDS.2492 | -
2 3 Dihydroxy 3 methylbutanoate hydro lyase | (R)-2,3-Dihydroxy-3-methylbutanoate => H2O + 3-Methyl-2-oxobutanoate | cytosol | 4.2.1.9 | Sporosarcina_sp._MAG_01__testmultiplegenomes.RAST.CDS.2489 | -
ATP pantothenate 4 phosphotransferase | ATP + N-[(R)-pantothenoyl]-L-cysteinate => H+ + ADP + N-((R)-4-Phosphopantothenoyl)-L-cysteine | cytosol | 2.7.1.33 | Sporosarcina_sp._MAG_01__testmultiplegenomes.RAST.CDS.1508 | -
N R 4 Phosphopantothenoyl L cysteine carboxy lyase | H+ + N-((R)-4-Phosphopantothenoyl)-L-cysteine => CO2 + Pantetheine 4'-phosphate | cytosol | 4.1.1.36 | Sporosarcina_sp._MAG_01__testmultiplegenomes.RAST.CDS.1914 | -
CoA apo acyl carrier protein pantetheinephosphotransferase | CoA + Apoprotein <=> Adenosine 3',5'-bisphosphate + ACP | cytosol | 2.7.8.-, 2.7.8.7 | Sporosarcina_sp._MAG_01__testmultiplegenomes.RAST.CDS.2161 | -
ATP pantothenate 4 phosphotransferase | ATP + pnto_R => H+ + ADP + D-4'-Phosphopantothenate | cytosol | 2.7.1.33 | Sporosarcina_sp._MAG_01__testmultiplegenomes.RAST.CDS.1508 | -
4 Phosphopantothenate L cysteine ligase | CTP + L-Cysteine + D-4'-Phosphopantothenate => 2 H+ + Diphosphate + CMP + N-((R)-4-Phosphopantothenoyl)-L-cysteine | cytosol | 6.3.2.5 | Sporosarcina_sp._MAG_01__testmultiplegenomes.RAST.CDS.1914 | -
4 Phosphopantothenate L cysteine ligase | ATP + L-Cysteine + D-4'-Phosphopantothenate => 2 H+ + Diphosphate + AMP + N-((R)-4-Phosphopantothenoyl)-L-cysteine | cytosol | 6.3.2.5, 6.3.2.51 | Sporosarcina_sp._MAG_01__testmultiplegenomes.RAST.CDS.1914 | -

Subsystem: Pantothenate and CoA biosynthesis